One subsystem of 2702.453 (emmamglass/bacterialvaginosis_interactions), a genome-scale metabolic model of Gardnerella vaginalis: 9 reactions and 12 genes.
The model file names no subsystems; reactions are grouped by the subsystem or pathway that their identifiers have in BiGG, VMH, KEGG or MetaCyc, so a group may be only a fragment of its pathway.
The model names genes by KEGG entries, such as soh:D1869_14870. These are probably homologs, not this organism's own genes.

reaction | equation | compartment | EC | gene rule | PMID
trans-Cinnamate,NADH:oxygen oxidoreductase (2,3-hydroxylating) | NADH + (E)-Cinnamate + O2 + H+ => cis-3-(3-Carboxyethenyl)-3,5-cyclohexadiene-1,2-diol + NAD | cytosol | 1.14.12.19 | soh:D1869_14870 | -
3-phenylpropanoate,NADH:oxygen oxidoreductase (2,3-hydroxylating) | Phenylpropanoate + NADH + O2 + H+ => cis-3-(3-carboxyethyl)-3,5-cyclohexadiene-1,2-diol + NAD | cytosol | 1.14.12.19 | soh:D1869_14870 | -
Phenylpyruvate keto-enol-isomerase | Phenylpyruvate <=> enol-Phenylpyruvate | cytosol | 5.3.2.1 | pmf:P9303_17651 | -
2-phenylacetamide amidohydrolase | 2-Phenylacetamide + H2O + H+ <=> NH3 + PACT | cytosol | 3.5.1.4 | vei:Veis_0353 or lagg:B0E33_10030 | -
Phenylacetate-Coa Ligase | PACT + ATP + CoA => Phenylacetyl-CoA + PPi + AMP + 2 H+ | cytosol | 6.2.1.30 | dwd:DSCW_47150 or dov:DSCO28_35770 or dba:Dbac_1405 | -
Phenylacetyl-Coa:Oxygen Oxidoreductase (1,2-Epoxidizing) | NADPH + O2 + H+ + Phenylacetyl-CoA => 2-(1,2-Epoxy-1,2-dihydrophenyl)acetyl-CoA + H2O + NADP | cytosol | 1.14.13.149 | azz:DEW08_02475 | -
Phenylalanine Transaminase | L-Glutamate + Phenylpyruvate <=> 2-Oxoglutarate + L-Phenylalanine | cytosol | 2.6.1.1, 2.6.1.5, 2.6.1.57 | gva:HMPREF0424_0235 or gva:HMPREF0424_1220 | -
Acetaldehyde Dehydrogenase (Acetylating) | Acetaldehyde + NAD + CoA <=> NADH + Acetyl-CoA + H+ | cytosol | 1.2.1.10 | gva:HMPREF0424_0254 | -
N-Benzoylglycine amidohydrolase | Hippurate + H2O <=> Glycine + Benzoate | cytosol | 3.5.1.32 | paf:PAM18_2040 | -

Subsystem: Phenylalanine metabolism